beta-Alanine metabolism in an organism or community that the file does not name
Subsystem of 1496.5990.PATRIC.KEGGprot.bhi (csbl/cdifficile_diet_interactions), a genome-scale metabolic model of an organism or community that the file does not name. It holds 4 reactions and 4 genes.
The model file names no subsystems; reactions are grouped by the subsystem or pathway that their identifiers have in BiGG, VMH, KEGG or MetaCyc, so a group may be only a fragment of its pathway.
The model names genes by KEGG entries, such as cdc:CD196_2070. These are probably homologs, not this organism's own genes.

1. 3-aminopropanal:NAD+ oxidoreductase, EC 1.2.1.-, 1.2.1.19, 1.2.1.3
   3-Aminopropanal + H2O + NAD ⇌ beta-Alanine + NADH + 2 H+  (cytosol)
   Genes: cdc:CD196_2070

2. 3-Aminopropanoate:2-oxoglutarate aminotransferase, EC 2.6.1.19, 2.6.1.55
   2-Oxoglutarate + beta-Alanine ⇌ 3-Oxopropanoate + L-Glutamate  (cytosol)
   Genes: cdf:CD630_21580

3. Pantoate:Beta-Alanine Ligase (Amp-Forming), EC 6.3.2.1
   ATP + beta-Alanine + Pantoate → PAN + PPi + AMP + 2 H+  (cytosol)
   Genes: cdf:CD630_15120

4. Propanoyl-Coa:(Acceptor) 2,3-Oxidoreductase, EC 1.3.99.3
   Acrylyl-CoA + FADH2 → FAD + Propionyl-CoA  (cytosol)
   Genes: psyt:DSAG12_01122

Genes: cdc:CD196_2070, cdf:CD630_21580, cdf:CD630_15120, psyt:DSAG12_01122